agita_genomic (mishakula-group/Dechloromonas_agitata_GSM): Riboflavin metabolism
Organism: an organism or community that the file does not name
5 reactions and 5 genes.
The model file names no subsystems; reactions are grouped by the subsystem or pathway that their identifiers have in BiGG, VMH, KEGG or MetaCyc, so a group may be only a fragment of its pathway.

- FAD0 [agitata_c] + H2O0 [agitata_c] + 0.01 agitata_FADDP_agitata_c upper bound [fraction_reaction] → AMP0 [agitata_c] + FMN0 [agitata_c] + 2 H+0 [agitata_c]. FAD nucleotidohydrolase (EC 3.6.1.9, 3.6.1.12, 3.6.1.65), encoded by agitata_NZ_KI912532_1_3502391_3501948 or agitata_NZ_KI912532_1_676148_675546.
- FMN0 [agitata_c] + H2O0 [agitata_c] + 0.01 agitata_ACP1_FMN_agitata_c upper bound [fraction_reaction] → Phosphate0 [agitata_c] + Riboflavin0 [agitata_c]. riboflavin-5-phosphate phosphohydrolase (acid optimum) (EC 3.1.3.2), encoded by agitata_NZ_KI912532_1_2383182_2383916.
- 4--1-D-Ribitylamino-5-aminouracil0 [agitata_c] + 3-4-dihydroxy-2-butanone4-phosphate0 [agitata_c] + 0.01 agitata_DLDLBT_agitata_c upper bound [fraction_reaction] ⇌ 6-7-Dimethyl-8--1-D-ribityllumazine0 [agitata_c] + 2 H2O0 [agitata_c] + H+0 [agitata_c] + Phosphate0 [agitata_c] + 0.01 agitata_DLDLBT_agitata_c lower bound [fraction_reaction]. 5-amino-6-(D-ribitylamino)uracil butanedionetransferase (EC 2.5.1.78), encoded by agitata_NZ_KI912532_1_1344945_1344478.
- 2,5-diamino-6-ribitylamino-4(3H)-pyrimidinone 5'-phosphate0 [agitata_c] + H2O0 [agitata_c] + H+0 [agitata_c] + 0.01 agitata_rxn10506_agitata_c0_agitata_c upper bound [fraction_reaction] → 5-Amino-6--5-phosphoribitylaminouracil0 [agitata_c] + NH30 [agitata_c]. 2,5-diamino-6-ribitylamino-4(3H)-pyrimidinone 5'-phosphate deaminase (EC 3.5.4.26), encoded by agitata_NZ_KI912532_1_1530982_1532043.
- 5-Amino-6--5-phosphoribitylaminouracil0 [agitata_c] + H2O0 [agitata_c] + 0.01 agitata_AUS_agitata_c upper bound [fraction_reaction] → 4--1-D-Ribitylamino-5-aminouracil0 [agitata_c] + Phosphate0 [agitata_c]. R07280, no gene assigned.

Genes: agitata_NZ_KI912532_1_3502391_3501948, agitata_NZ_KI912532_1_676148_675546, agitata_NZ_KI912532_1_2383182_2383916, agitata_NZ_KI912532_1_1344945_1344478, agitata_NZ_KI912532_1_1530982_1532043